IAI1 (AuReMe/MeneVal): bisabolene biosynthesis (engineered)
Organism: an organism or community that the file does not name
3 reactions and 2 genes.

1. isopentenyl diphosphate isomerase
   isopentenyl diphosphate ⇌ prenyl diphosphate  (cytosol)
   Genes: ECIAI1_3008

2. geranyltranstransferase
   prenyl diphosphate + isopentenyl diphosphate → geranyl diphosphate + diphosphate  (cytosol)
   Genes: ECIAI1_0421

3. geranyltranstransferase
   geranyl diphosphate + isopentenyl diphosphate → (2E,6E)-farnesyl diphosphate + diphosphate  (cytosol)
   Genes: ECIAI1_0421

Genes: ECIAI1_0421, ECIAI1_3008